One subsystem of AOryzifermentans (Anna-cell/mimeco), a genome-scale metabolic model of an organism or community that the file does not name: 9 reactions and 5 genes.

reaction | equation | compartment | EC | gene rule | PMID
(S)-malate:NAD+ oxidoreductase | NAD + L-Malate ⇌ H+ + NADH + Oxaloacetate | cytosol | 1.1.1.37 | - | -
(S)-malate hydro-lyase (fumarate-forming) | L-Malate ⇌ H2O + Fumarate | cytosol | 4.2.1.2 | WP_035350750.1 | -
fumarate reductase | Fumarate + Menaquinol 8 → Succinate + Menaquinone 8 | cytosol | 1.3.5.1 | WP_063353254.1 | -
Propanoyl-CoA: succinate CoA-transferase | Succinate + Propionyl-CoA ⇌ Succinyl-CoA + Propionate | cytosol | 2.8.3.27 | WP_006115151.1 or WP_089179442.1 | -
fumarate reductase complex (i.e. FRD, involved in anaerobic respiration, repressed in aerobic respiration) | Succinate + Ubiquinone-8 → Fumarate + Ubiquinol-8 | cytosol | 1.3.5.1 | WP_006116624.1 or WP_063353254.1 | -
fumarate reductase | Fumarate + 2-Demethylmenaquinol 8 → Succinate + 2-Demethylmenaquinone 8 | cytosol | 1.3.5.1 | WP_063353254.1 | -
Succinic dehydrogenase | Succinate + Ubiquinone-6 → Fumarate + Ubiquinol-6 | cytosol | 1.3.5.1 | WP_006116624.1 or WP_063353254.1 | -
succinate dehydrogenase (menaquinol 7:0 proton) | Fumarate [cytosol] + mql7 [extracellular space] ⇌ Succinate [cytosol] + Menaquinone 7 [extracellular space] | several | 1.3.5.1 | WP_063353254.1 | -
succinate dehydrogenase (methylmenaquinol 7: 0proton) | Fumarate [cytosol] + methymenaquinol 7 [extracellular space] → Succinate [cytosol] + methylmenaquinone 7 [extracellular space] | several | 1.3.5.1 | WP_063353254.1 | -

Genes: WP_035350750.1, WP_063353254.1, WP_006115151.1, WP_089179442.1, WP_006116624.1

Subsystem: pyruvate fermentation to propanoate I